palmitate biosynthesis I (type I fatty acid synthase) in an organism or community that the file does not name
Subsystem of GCA_042849935.1 (dienerlab/2026_strain_course), a genome-scale metabolic model of an organism or community that the file does not name. It holds 40 reactions and 11 genes.

1. Butyryl-[acyl-carrier protein]:malonyl-CoA C-acyltransferase(decarboxylating, oxoacyl- and enoyl-reducing) (rxn05322_c0), EC 1.3.1.9
   H+ + NADH + But-2-enoyl-[acyl-carrier protein] => NAD + Butyryl-ACP  (cytosol)
   Genes: BAABZL010000001_1_3649 or BAABZL010000001_1_4392 or BAABZL010000001_1_556 or BAABZL010000001_1_82

2. butyryl-[acyl-carrier protein]:malonyl-[acyl-carrier-protein] C-acyltransferase (decarboxylating) (rxn05346_c0), EC 2.3.1.179, 2.3.1.41
   H+ + Butyryl-ACP + Malonyl-acyl-carrierprotein- => CO2 + 3-Oxohexanoyl-[acp] + ACP  (cytosol)
   Genes: BAABZL010000001_1_3649 or BAABZL010000001_1_4392 or BAABZL010000001_1_556 or BAABZL010000001_1_80 or BAABZL010000001_1_84 or BAABZL010000001_1_85

3. (3R)-3-Hydroxyhexanoyl-[acyl-carrier-protein]:NADP+ oxidoreductase (rxn05337_c0), EC 2.3.1.85, 2.3.1.86
   NADP + D-3-Hydroxyhexanoyl-[acp] <=> H+ + NADPH + 3-Oxohexanoyl-[acp]  (cytosol)
   Genes: BAABZL010000001_1_3649 or BAABZL010000001_1_4392 or BAABZL010000001_1_556 or BAABZL010000001_1_84

4. acetyl-CoA:[acyl-carrier-protein] S-acetyltransferase (rxn05349_c0), EC 2.3.1.180
   Acetyl-CoA + ACP <=> CoA + Acetyl-ACP  (cytosol)
   Genes: BAABZL010000001_1_3649 or BAABZL010000001_1_4392 or BAABZL010000001_1_556 or BAABZL010000001_1_80 or BAABZL010000001_1_84

5. Acyl-[acyl-carrier-protein]:malonyl-[acyl-carrier-protein] C-acyltransferase (decarboxylating) (rxn05347_c0), EC 2.3.1.179, 2.3.1.41
   H+ + Malonyl-acyl-carrierprotein- + Acetyl-ACP => CO2 + Acetoacetyl-ACP + ACP  (cytosol)
   Genes: BAABZL010000001_1_3649 or BAABZL010000001_1_4392 or BAABZL010000001_1_556 or BAABZL010000001_1_80 or BAABZL010000001_1_84 or BAABZL010000001_1_85

6. (3R)-3-Hydroxybutanoyl-[acyl-carrier protein]:NADP+ oxidoreductase (rxn05339_c0), EC 2.3.1.85, 2.3.1.86
   NADP + (R)-3-Hydroxybutanoyl-[acyl-carrier protein] <=> H+ + NADPH + Acetoacetyl-ACP  (cytosol)
   Genes: BAABZL010000001_1_3649 or BAABZL010000001_1_4392 or BAABZL010000001_1_556 or BAABZL010000001_1_84

7. Malonyl-CoA:[acyl-carrier-protein] S-malonyltransferase (rxn05465_c0), EC 2.3.1.85, 2.3.1.86
   Malonyl-CoA + ACP => CoA + Malonyl-acyl-carrierprotein-  (cytosol)
   Genes: BAABZL010000001_1_3649 or BAABZL010000001_1_4392 or BAABZL010000001_1_556 or BAABZL010000001_1_83 or BAABZL010000001_1_84

8. Octanoyl-[acyl-carrier protein]:malonyl-[acyl-carrier-protein] C-acyltransferase (decarboxylating) (rxn05343_c0), EC 2.3.1.179, 2.3.1.41
   H+ + Octanoyl-ACP + Malonyl-acyl-carrierprotein- => CO2 + 3-oxodecanoyl-acp + ACP  (cytosol)
   Genes: BAABZL010000001_1_3649 or BAABZL010000001_1_4392 or BAABZL010000001_1_556 or BAABZL010000001_1_80 or BAABZL010000001_1_84 or BAABZL010000001_1_85

9. (3R)-3-Hydroxydecanoyl-[acyl-carrier-protein]:NADP+ oxidoreductase (rxn05338_c0), EC 2.3.1.85, 2.3.1.86
   H+ + NADPH + 3-oxodecanoyl-acp => NADP + (R)-3-Hydroxydecanoyl-[acyl-carrier protein]  (cytosol)
   Genes: BAABZL010000001_1_3649 or BAABZL010000001_1_4392 or BAABZL010000001_1_556 or BAABZL010000001_1_84

10. (3R)-3-Hydroxybutanoyl-[acyl-carrier-protein] hydro-lyase (rxn05333_c0), EC 2.3.1.85, 2.3.1.86
   (R)-3-Hydroxydecanoyl-[acyl-carrier protein] <=> H2O + (2E)-Decenoyl-[acp]  (cytosol)
   Genes: BAABZL010000001_1_3649 or BAABZL010000001_1_4392 or BAABZL010000001_1_556 or BAABZL010000001_1_84 or BAABZL010000001_1_87

11. Decanoyl-[acyl-carrier protein]:malonyl-CoA C-acyltransferase(decarboxylating, oxoacyl- and enoyl-reducing) (rxn05327_c0), EC 1.3.1.9
   H+ + NADH + (2E)-Decenoyl-[acp] => NAD + Decanoyl-ACP  (cytosol)
   Genes: BAABZL010000001_1_3649 or BAABZL010000001_1_4392 or BAABZL010000001_1_556 or BAABZL010000001_1_82

12. Decanoyl-[acyl-carrier protein]:malonyl-[acyl-carrier-protein] C-acyltransferase (decarboxylating) (rxn05348_c0), EC 2.3.1.179, 2.3.1.41
   H+ + Decanoyl-ACP + Malonyl-acyl-carrierprotein- => CO2 + 3-oxododecanoyl-acp + ACP  (cytosol)
   Genes: BAABZL010000001_1_3649 or BAABZL010000001_1_4392 or BAABZL010000001_1_556 or BAABZL010000001_1_80 or BAABZL010000001_1_84 or BAABZL010000001_1_85

13. (3R)-3-Hydroxydodecanoyl-[acyl-carrier-protein]:NADP+ oxidoreductase (rxn05340_c0), EC 2.3.1.85, 2.3.1.86
   NADP + D-3-Hydroxydodecanoyl-[acp] <=> H+ + NADPH + 3-oxododecanoyl-acp  (cytosol)
   Genes: BAABZL010000001_1_3649 or BAABZL010000001_1_4392 or BAABZL010000001_1_556 or BAABZL010000001_1_84

14. fatty-acyl-ACP hydrolase (rxn08433_c0), EC 3.1.2.14
   H2O + Decanoyl-ACP => H+ + ACP + Decanoate  (cytosol)

15. Decanoyl-[acyl-carrier protein]:malonyl-CoA C-acyltransferase(decarboxylating, oxoacyl- and enoyl-reducing and thioester-hydrolysing) (rxn05356_c0), EC 2.3.1.85, 2.3.1.86
   H+ + NADPH + (2E)-Decenoyl-[acp] => NADP + Decanoyl-ACP  (cytosol)
   Genes: BAABZL010000001_1_3649 or BAABZL010000001_1_4392 or BAABZL010000001_1_556 or BAABZL010000001_1_82

16. Tetradecanoyl-[acyl-carrier protein]:malonyl-[acyl-carrier-protein] C-acyltransferase (decarboxylating) (rxn05344_c0), EC 2.3.1.179, 2.3.1.41
   H+ + Myristoyl-ACP + Malonyl-acyl-carrierprotein- => CO2 + 3-oxohexadecanoyl-acp + ACP  (cytosol)
   Genes: BAABZL010000001_1_3649 or BAABZL010000001_1_4392 or BAABZL010000001_1_556 or BAABZL010000001_1_80 or BAABZL010000001_1_84 or BAABZL010000001_1_85

17. (3R)-3-Hydroxypalmitoyl-[acyl-carrier-protein]:NADP+ oxidoreductase (rxn05336_c0), EC 2.3.1.85, 2.3.1.86
   NADP + R-3-hydroxypalmitoyl-acyl-carrierprotein- <=> H+ + NADPH + 3-oxohexadecanoyl-acp  (cytosol)
   Genes: BAABZL010000001_1_3649 or BAABZL010000001_1_4392 or BAABZL010000001_1_556 or BAABZL010000001_1_84

18. dodecanoyl-[acyl-carrier-protein]:malonyl-[acyl-carrier-protein] C-acyltransferase (decarboxylating) (rxn05345_c0), EC 2.3.1.179, 2.3.1.41
   H+ + Dodecanoyl-ACP + Malonyl-acyl-carrierprotein- => CO2 + 3-oxotetradecanoyl-acp + ACP  (cytosol)
   Genes: BAABZL010000001_1_3649 or BAABZL010000001_1_4392 or BAABZL010000001_1_556 or BAABZL010000001_1_80 or BAABZL010000001_1_84 or BAABZL010000001_1_85

19. (3R)-3-Hydroxytetradecanoyl-[acyl-carrier-protein]:NADP+ oxidoreductase (rxn05342_c0), EC 2.3.1.85, 2.3.1.86
   NADP + HMA <=> H+ + NADPH + 3-oxotetradecanoyl-acp  (cytosol)
   Genes: BAABZL010000001_1_3649 or BAABZL010000001_1_4392 or BAABZL010000001_1_556 or BAABZL010000001_1_84

20. hexanoyl-[acyl-carrier protein]:malonyl-[acyl-carrier-protein] C-acyltransferase (decarboxylating) (rxn05350_c0), EC 2.3.1.179, 2.3.1.41
   H+ + Hexanoyl-ACP + Malonyl-acyl-carrierprotein- => CO2 + 3-oxooctanoyl-acp + ACP  (cytosol)
   Genes: BAABZL010000001_1_3649 or BAABZL010000001_1_4392 or BAABZL010000001_1_556 or BAABZL010000001_1_80 or BAABZL010000001_1_84 or BAABZL010000001_1_85

21. (3R)-3-Hydroxyoctanoyl-[acyl-carrier-protein]:NADP+ oxidoreductase (rxn05341_c0), EC 2.3.1.85, 2.3.1.86
   NADP + (R)-3-Hydroxyoctanoyl-[acyl-carrier protein] <=> H+ + NADPH + 3-oxooctanoyl-acp  (cytosol)
   Genes: BAABZL010000001_1_3649 or BAABZL010000001_1_4392 or BAABZL010000001_1_556 or BAABZL010000001_1_84

22. Dodecanoyl-[acyl-carrier protein]:malonyl-CoA C-acyltransferase(decarboxylating, oxoacyl- and enoyl-reducing) (rxn05324_c0), EC 1.3.1.9
   H+ + NADH + (2E)-Dodecenoyl-[acp] => NAD + Dodecanoyl-ACP  (cytosol)
   Genes: BAABZL010000001_1_3649 or BAABZL010000001_1_4392 or BAABZL010000001_1_556 or BAABZL010000001_1_82

23. Dodecanoyl-[acyl-carrier-protein] hydrolase (rxn06556_c0), EC 3.1.2.21
   H2O + Dodecanoyl-ACP => H+ + ACP + ddca  (cytosol)
   Genes: BAABZL010000001_1_2815 or BAABZL010000001_1_5420

24. (3R)-3-Hydroxybutanoyl-[acyl-carrier-protein] hydro-lyase (rxn05330_c0), EC 2.3.1.85, 2.3.1.86
   D-3-Hydroxyhexanoyl-[acp] <=> H2O + (2E)-Hexenoyl-[acp]  (cytosol)
   Genes: BAABZL010000001_1_3649 or BAABZL010000001_1_4392 or BAABZL010000001_1_556 or BAABZL010000001_1_84 or BAABZL010000001_1_87

25. Hexanoyl-[acyl-carrier protein]:malonyl-CoA C-acyltransferase(decarboxylating, oxoacyl- and enoyl-reducing) (rxn05326_c0), EC 1.3.1.9
   H+ + NADH + (2E)-Hexenoyl-[acp] => NAD + Hexanoyl-ACP  (cytosol)
   Genes: BAABZL010000001_1_3649 or BAABZL010000001_1_4392 or BAABZL010000001_1_556 or BAABZL010000001_1_82

26. Hexanoyl-[acyl-carrier protein]:oxoacyl- and enoyl-reducing and thioester-hydrolysing) (rxn05357_c0), EC 2.3.1.85, 2.3.1.86
   H+ + NADPH + (2E)-Hexenoyl-[acp] => NADP + Hexanoyl-ACP  (cytosol)
   Genes: BAABZL010000001_1_3649 or BAABZL010000001_1_4392 or BAABZL010000001_1_556 or BAABZL010000001_1_82

27. (3R)-3-Hydroxypalmitoyl-[acyl-carrier-protein] hydro-lyase (rxn05332_c0), EC 2.3.1.85, 2.3.1.86
   R-3-hydroxypalmitoyl-acyl-carrierprotein- <=> H2O + (2E)-Hexadecenoyl-[acp]  (cytosol)
   Genes: BAABZL010000001_1_3649 or BAABZL010000001_1_4392 or BAABZL010000001_1_556 or BAABZL010000001_1_84 or BAABZL010000001_1_87

28. Hexadecanoyl-[acyl-carrier protein]:malonyl-CoA C-acyltransferase(decarboxylating, oxoacyl- and enoyl-reducing) (rxn05328_c0), EC 1.3.1.9
   H+ + NADH + (2E)-Hexadecenoyl-[acp] => NAD + hexadecanoyl-acp  (cytosol)
   Genes: BAABZL010000001_1_3649 or BAABZL010000001_1_4392 or BAABZL010000001_1_556 or BAABZL010000001_1_82

29. Hexadecanoyl-[acyl-carrier protein:malonyl-CoA C-acyltransferase(decarboxylating, oxoacyl- and enoyl-reducing and thioester-hydrolysing) (rxn05354_c0), EC 2.3.1.85, 2.3.1.86
   H+ + NADPH + (2E)-Hexadecenoyl-[acp] => NADP + hexadecanoyl-acp  (cytosol)
   Genes: BAABZL010000001_1_3649 or BAABZL010000001_1_4392 or BAABZL010000001_1_556 or BAABZL010000001_1_82

30. (3R)-3-Hydroxybutanoyl-[acyl-carrier-protein] hydro-lyase (rxn05334_c0), EC 2.3.1.85, 2.3.1.86
   (R)-3-Hydroxyoctanoyl-[acyl-carrier protein] => H2O + (2E)-Octenoyl-[acp]  (cytosol)
   Genes: BAABZL010000001_1_3649 or BAABZL010000001_1_4392 or BAABZL010000001_1_556 or BAABZL010000001_1_84 or BAABZL010000001_1_87

31. Octanoyl-[acyl-carrier protein]:malonyl-CoA C-acyltransferase(decarboxylating, oxoacyl- and enoyl-reducing) (rxn05325_c0), EC 1.3.1.9
   H+ + NADH + (2E)-Octenoyl-[acp] => NAD + Octanoyl-ACP  (cytosol)
   Genes: BAABZL010000001_1_3649 or BAABZL010000001_1_4392 or BAABZL010000001_1_556 or BAABZL010000001_1_82

32. fatty-acyl-ACP hydrolase (rxn08438_c0), EC 3.1.2.14
   H2O + Octanoyl-ACP => H+ + ACP + octanoate  (cytosol)

33. Octanoyl-[acyl-carrier protein]:malonyl-CoA C-acyltransferase(decarboxylating, oxoacyl- and enoyl-reducing and thioester-hydrolysing) (rxn05352_c0), EC 2.3.1.85, 2.3.1.86
   H+ + NADPH + (2E)-Octenoyl-[acp] => NADP + Octanoyl-ACP  (cytosol)
   Genes: BAABZL010000001_1_3649 or BAABZL010000001_1_4392 or BAABZL010000001_1_556 or BAABZL010000001_1_82

34. (3R)-3-Hydroxypalmitoyl-[acyl-carrier-protein] hydro-lyase (rxn05335_c0), EC 2.3.1.85, 2.3.1.86
   HMA <=> H2O + (2E)-Tetradecenoyl-[acp]  (cytosol)
   Genes: BAABZL010000001_1_3649 or BAABZL010000001_1_4392 or BAABZL010000001_1_556 or BAABZL010000001_1_84 or BAABZL010000001_1_87

35. Tetradecanoyl-[acyl-carrier protein]:malonyl-CoA C-acyltransferase(decarboxylating, oxoacyl- and enoyl-reducing) (rxn05323_c0), EC 1.3.1.9
   H+ + NADH + (2E)-Tetradecenoyl-[acp] => NAD + Myristoyl-ACP  (cytosol)
   Genes: BAABZL010000001_1_3649 or BAABZL010000001_1_4392 or BAABZL010000001_1_556 or BAABZL010000001_1_82

36. fatty-acyl-ACP hydrolase (rxn08434_c0), EC 3.1.2.14
   H2O + Myristoyl-ACP => H+ + ACP + Myristic acid  (cytosol)

37. Tetradecanoyl-[acyl-carrier protein]:malonyl-CoA C-acyltransferase(decarboxylating, oxoacyl- and enoyl-reducing and thioester-hydrolysing) (rxn05351_c0), EC 2.3.1.85, 2.3.1.86
   H+ + NADPH + (2E)-Tetradecenoyl-[acp] => NADP + Myristoyl-ACP  (cytosol)
   Genes: BAABZL010000001_1_3649 or BAABZL010000001_1_4392 or BAABZL010000001_1_556 or BAABZL010000001_1_82

38. Dodecanoyl-[acyl-carrier protein]: malonyl-CoA C-acyltransferase(decarboxylating, oxoacyl- and enoyl-reducing and thioester-hydrolysing) (rxn05355_c0), EC 2.3.1.85, 2.3.1.86
   H+ + NADPH + (2E)-Dodecenoyl-[acp] => NADP + Dodecanoyl-ACP  (cytosol)
   Genes: BAABZL010000001_1_3649 or BAABZL010000001_1_4392 or BAABZL010000001_1_556 or BAABZL010000001_1_82

39. fatty-acyl-ACP hydrolase (rxn09456_c0), EC 3.1.2.14
   H2O + Octadecanoyl-ACP => H+ + ACP + ocdca  (cytosol)

40. RXN-9548 (rxn34724_c0), EC 3.1.2.14
   H2O + Stearoyl-[acyl-carrier protein] => H+ + ACP + ocdca  (cytosol)